Reactions with no subsystem in Lacticaseibacillus paracasei (part 2 of 2)
Subsystem of Lactobacillus paracasei strain FAM18149 (Tjmoutinho/Lactobacillus), a genome-scale metabolic model of Lacticaseibacillus paracasei. It holds 282 reactions and 208 genes.

142. 4-methyl-pentanoyl-ACP:malonyl-[acyl-carrier-protein] C-acyltransferase (decarboxylating) (rxn05413_c), EC 2.3.1.0
   Malonyl-acyl-carrierprotein- + 4-methyl-pentanoyl-ACP => CO2 + ACP + 6-methyl-3-oxo-heptanoyl-ACP  (cytosol)
   Genes: 1597_._136_._peg_._1811 and 1597_._136_._peg_._1816

143. ATP:sedoheptulose 1-phosphotransferase (rxn02703_c), EC 2.7.1.3
   ATP + Volemulose <=> ADP + Sedoheptulose 1-phosphate  (cytosol)
   Genes: 1597_._136_._peg_._1663

144. reduced-riboflavin:NAD+ oxidoreductase (rxn08521_c), EC 1.5.1.30, 1.5.1.41
   NADH + 2 H+ + Riboflavin <=> NAD + Reduced riboflavin  (cytosol)
   Genes: 1597_._136_._peg_._1344

145. 2-Acetolactate carboxy-lyase (rxn02113_c), EC 4.1.1.5
   H+ + ALCTT => CO2 + ACTN  (cytosol)
   Genes: 1597_._136_._peg_._1547

146. NAD kinase (dTTP) (rxn10060_c), EC 2.7.1.23
   NAD + TTP <=> NADP + H+ + dTDP  (cytosol)
   Genes: 1597_._136_._peg_._508

147. methionyl aminopeptidase (rxn12638_c)
   H2O + gly-pro-L => Glycine + L-Proline  (cytosol)
   Genes: 1597_._136_._peg_._741 or 1597_._136_._peg_._1348

148. lactate oxidation (rxn08792_c), EC 1.1.2.3
   L-Lactate + Ubiquinone-8 => Pyruvate + Ubiquinol-8  (cytosol)
   Genes: 1597_._136_._peg_._214 or 1597_._136_._peg_._2226 or 1597_._136_._peg_._2287 or 1597_._136_._peg_._984

149. 2-Acetolactate pyruvate-lyase (carboxylating) (rxn02185_c), EC 2.2.1.6
   TPP + ALCTT <=> Pyruvate + 2-Hydroxyethyl-ThPP  (cytosol)
   Genes: 1597_._136_._peg_._1548

150. 6-methyl-heptanoyl-ACP:malonyl-[acyl-carrier-protein] C-acyltransferase (decarboxylating) (rxn05417_c), EC 2.3.1.0
   Malonyl-acyl-carrierprotein- + 6-methyl-heptanoyl-ACP => CO2 + ACP + 8-methyl-3-oxo-nonanoyl-ACP  (cytosol)
   Genes: 1597_._136_._peg_._1811 and 1597_._136_._peg_._1816

151. isopentadecanoyl-Diacylglycerol kinase (rxn10256_c), EC 2.7.1.107
   ATP + 1,2-Diisopentadecanoyl-sn-glycerol <=> ADP + 1,2-diisopentadecanoyl-sn-glycerol 3-phosphate  (cytosol)
   Genes: 1597_._136_._peg_._1218

152. isopentadecanoyl-phosphatidate cytidylyltransferase (rxn10223_c), EC 2.7.7.41
   CTP + 1,2-diisopentadecanoyl-sn-glycerol 3-phosphate <=> PPi + H+ + CDP-1,2-diisopentadecanoylglycerol  (cytosol)
   Genes: 1597_._136_._peg_._1284

153. Biuret amidohydrolase (rxn03848_c), EC 3.5.1.84
   H2O + H+ + Biuret <=> CO2 + NH3 + Urea  (cytosol)
   Genes: 1597_._136_._peg_._978

154. D-ribose aldose-ketose-isomerase (rxn00798_c), EC 5.3.1.20
   D-Ribose <=> D-Ribulose  (cytosol)
   Genes: 1597_._136_._peg_._2562

155. diacylglycerol kinase (n-C18:1) (rxn08300_c), EC 2.7.1.107
   ATP + 1,2-Diacyl-sn-glycerol dioctadec-11-enoyl <=> ADP + 1,2-dioctadec-11-enoyl-sn-glycerol 3-phosphate  (cytosol)
   Genes: 1597_._136_._peg_._1218

156. CDP-diacylglycerol synthetase (n-C18:1) (rxn08312_c), EC 2.7.7.41
   CTP + 1,2-dioctadec-11-enoyl-sn-glycerol 3-phosphate <=> PPi + H+ + CDP-1,2-dioctadec-11-enoylglycerol  (cytosol)
   Genes: 1597_._136_._peg_._1284

157. diacylglycerol kinase (n-C16:0) (rxn08297_c), EC 2.7.1.107
   ATP + 1,2-Diacyl-sn-glycerol dihexadecanoyl <=> ADP + 1,2-dihexadecanoyl-sn-glycerol 3-phosphate  (cytosol)
   Genes: 1597_._136_._peg_._1218

158. CDP-diacylglycerol synthetase (n-C16:0) (rxn08309_c), EC 2.7.7.41
   CTP + 1,2-dihexadecanoyl-sn-glycerol 3-phosphate <=> PPi + H+ + CDP-1,2-dihexadecanoylglycerol  (cytosol)
   Genes: 1597_._136_._peg_._1284

159. isopentadecanoyl-lipoteichoic acid synthesis (n=24), unlinked, D-alanine substituted (rxn10322_c)
   24 ATP + 24 D-Alanine + Isopentadecanoyllipoteichoic acid (n=24), linked, unsubstituted => 24 PPi + 24 AMP + 48 H+ + Isopentadecanoyllipoteichoic acid (n=24), linked, D-alanine substituted  (cytosol)
   Genes: 1597_._136_._peg_._384

160. Undecaprenyl-diphospho-N-acetylmuramoyl-(N-acetylglucosamine)- (rxn03406_c), EC 6.3.1.2
   ATP + NH3 + Undecaprenyl-diphospho-N-acetylmuramoyl-(N-acetylglucosamine)-L-alanyl-D-glutamyl-L-lysyl-D-alanyl-D-alanine => ADP + Phosphate + H+ + Undecaprenyl-diphospho-N-acetylmuramoyl-(N-acetylglucosamine)-L-alanyl-D-glutaminyl-L-lysyl-D-alanyl-D-alanine  (cytosol)
   Genes: 1597_._136_._peg_._1356

161. guanylate kinase (GMP:dATP) (rxn09562_c)
   H+ + dATP + GMP <=> GDP + dADP  (cytosol)
   Genes: 1597_._136_._peg_._1333

162. rxn03282 (rxn03282_c), EC 1.1.1.1
   NAD + 5beta-Cholestane-3alpha,7alpha,26-triol <=> NADH + H+ + 3alpha,7alpha-Dihydroxy-5beta-cholestan-26-al  (cytosol)
   Genes: 1597_._136_._peg_._1926 or 1597_._136_._peg_._361

163. Isomaltose 6-alpha-D-glucanohydrolase (rxn01259_c), EC 3.2.1.10
   H2O + Brachiose => 2 D-Glucose  (cytosol)
   Genes: 1597_._136_._peg_._2349 or 1597_._136_._peg_._591 or 1597_._136_._peg_._592

164. Maltodextrin glucosidase (maltopentaose) (rxn08934_c)
   H2O + Maltopentaose <=> D-Glucose + Maltotetraose  (cytosol)
   Genes: 1597_._136_._peg_._2349 or 1597_._136_._peg_._591 or 1597_._136_._peg_._592

165. Maltodextrin glucosidase (maltohexaose) (rxn08935_c)
   H2O + Maltohexaose <=> D-Glucose + Maltopentaose  (cytosol)
   Genes: 1597_._136_._peg_._2349 or 1597_._136_._peg_._591 or 1597_._136_._peg_._592

166. Maltodextrin glucosidase (maltotetraose) (rxn08933_c)
   H2O + Maltotetraose <=> D-Glucose + Amylotriose  (cytosol)
   Genes: 1597_._136_._peg_._2349 or 1597_._136_._peg_._591 or 1597_._136_._peg_._592

167. D-glucose aldose-ketose-isomerase (rxn00223_c), EC 5.3.1.5
   D-Glucose <=> D-Fructose  (cytosol)
   Genes: 1597_._136_._peg_._787

168. Maltodextrin glucosidase (maltoheptaose) (rxn08936_c)
   H2O + Maltoheptaose <=> D-Glucose + Maltohexaose  (cytosol)
   Genes: 1597_._136_._peg_._2349 or 1597_._136_._peg_._591 or 1597_._136_._peg_._592

169. beta-glucosidase (methyl-alpha-D-glucoside) (rxn09978_c), EC 3.2.1.21
   H2O + alpha-Methyl-D-glucoside <=> D-Glucose + Methanol  (cytosol)
   Genes: 1597_._136_._peg_._290

170. beta-glucosidase (rxn09979_c), EC 3.2.1.21
   H2O + beta-Methylglucoside <=> D-Glucose + Methanol  (cytosol)
   Genes: 1597_._136_._peg_._290

171. RNA transcription (rxn13784_c)
   => RNA transcription  (cytosol)
   Genes: 1597_._136_._peg_._1171 and 1597_._136_._peg_._1279 and 1597_._136_._peg_._1311 and 1597_._136_._peg_._2167 and 1597_._136_._peg_._2204 and 1597_._136_._peg_._2205 and 1597_._136_._peg_._2404 and 1597_._136_._peg_._2405 and 1597_._136_._peg_._2503

172. N-Methylhexanamide amidohydrolase (rxn02584_c), EC 3.5.1.39
   H2O + N-Methylhexanamide <=> Methanamine + Hexanoate  (cytosol)
   Genes: 1597_._136_._peg_._528

173. ATP:[protein]-L-tyrosine O-phosphotransferase (receptor-type) (rxn06181_c), EC 2.7.10.1, 2.7.10.2, 2.7.12.1
   ATP + Protein tyrosine <=> ADP + Protein tyrosine phosphate  (cytosol)
   Genes: 1597_._136_._peg_._1086

174. alpha-D-Hexose 1-phosphate 1,6-phosphomutase (rxn02379_c), EC 5.4.2.2
   alpha-D-Hexose 1-phosphate <=> alpha-D-Hexose 6-phosphate  (cytosol)
   Genes: 1597_._136_._peg_._598

175. Acetyl-CoA:maltose O-acetyltransferase (rxn01133_c), EC 2.3.1.79
   Acetyl-CoA + Maltose => CoA + Acetyl-maltose  (cytosol)
   Genes: 1597_._136_._peg_._2107 or 1597_._136_._peg_._2108

176. isotetradecanoyl-lipoteichoic acid synthesis (n=24), unlinked, D-alanine substituted (rxn10321_c)
   24 ATP + 24 D-Alanine + Isotetradecanoyllipoteichoic acid (n=24), linked, unsubstituted => 24 PPi + 24 AMP + 48 H+ + Isotetradecanoyllipoteichoic acid (n=24), linked, D-alanine substituted  (cytosol)
   Genes: 1597_._136_._peg_._384

177. aminopeptidase (rxn12643_c), EC 3.4.13.18
   H2O + Ala-Leu => L-Alanine + L-Leucine  (cytosol)
   Genes: 1597_._136_._peg_._741 or 1597_._136_._peg_._1348

178. Secondary_alcohol:NAD+ oxidoreductase (rxn05872_c), EC 1.1.1.1
   NAD + Secondary alcohol <=> NADH + H+ + Ketone  (cytosol)
   Genes: 1597_._136_._peg_._1926 or 1597_._136_._peg_._361

179. myristoyl-lipoteichoic acid synthesis (n=24), linked, glucose substituted (rxn10299_c), EC 2.4.1.52
   24 UDP-glucose + Myristoyllipoteichoic acid (n=24), linked, unsubstituted <=> 24 UDP + Myristoyllipoteichoic acid (n=24), linked, glucose substituted  (cytosol)
   Genes: 1597_._136_._peg_._497 or 1597_._136_._peg_._498

180. Protein biosynthesis (rxn13782_c)
   => Protein biosynthesis  (cytosol)
   Genes: (1597_._136_._peg_._1554 or 1597_._136_._peg_._2000) and (1597_._136_._peg_._2131 or 1597_._136_._peg_._2180 or 1597_._136_._peg_._516) and 1597_._136_._peg_._1022 and 1597_._136_._peg_._1152 and 1597_._136_._peg_._1173 and 1597_._136_._peg_._1174 and 1597_._136_._peg_._1222 and 1597_._136_._peg_._1227 and 1597_._136_._peg_._1228 and 1597_._136_._peg_._1289 and 1597_._136_._peg_._1301 and 1597_._136_._peg_._1305 and 1597_._136_._peg_._1322 and 1597_._136_._peg_._1329 and 1597_._136_._peg_._1349 and 1597_._136_._peg_._1351 and 1597_._136_._peg_._1377 and 1597_._136_._peg_._1378 and 1597_._136_._peg_._1405 and 1597_._136_._peg_._1406 and 1597_._136_._peg_._1411 and 1597_._136_._peg_._1438 and 1597_._136_._peg_._1542 and 1597_._136_._peg_._1714 and 1597_._136_._peg_._1978 and 1597_._136_._peg_._1986 and 1597_._136_._peg_._2017 and 1597_._136_._peg_._2022 and 1597_._136_._peg_._2153 and 1597_._136_._peg_._2154 and 1597_._136_._peg_._2166 and 1597_._136_._peg_._2168 and 1597_._136_._peg_._2169 and 1597_._136_._peg_._2170 and 1597_._136_._peg_._2174 and 1597_._136_._peg_._2175 and 1597_._136_._peg_._2176 and 1597_._136_._peg_._2177 and 1597_._136_._peg_._2178 and 1597_._136_._peg_._2179 and 1597_._136_._peg_._2181 and 1597_._136_._peg_._2182 and 1597_._136_._peg_._2183 and 1597_._136_._peg_._2184 and 1597_._136_._peg_._2185 and 1597_._136_._peg_._2186 and 1597_._136_._peg_._2187 and 1597_._136_._peg_._2188 and 1597_._136_._peg_._2189 and 1597_._136_._peg_._2190 and 1597_._136_._peg_._2191 and 1597_._136_._peg_._2192 and 1597_._136_._peg_._2193 and 1597_._136_._peg_._2194 and 1597_._136_._peg_._2199 and 1597_._136_._peg_._2200 and 1597_._136_._peg_._2209 and 1597_._136_._peg_._2219 and 1597_._136_._peg_._2247 and 1597_._136_._peg_._2283 and 1597_._136_._peg_._2304 and 1597_._136_._peg_._2504 and 1597_._136_._peg_._2516 and 1597_._136_._peg_._2518 and 1597_._136_._peg_._2609 and 1597_._136_._peg_._369 and 1597_._136_._peg_._444 and 1597_._136_._peg_._709 and 1597_._136_._peg_._710 and 1597_._136_._peg_._711 and 1597_._136_._peg_._918 and 1597_._136_._peg_._924 and 1597_._136_._peg_._954 and 1597_._136_._peg_._998 and 1597_._136_._peg_._999

181. D-Mannitol-1-phosphate:NAD+ 5-oxidoreductase (rxn00546_c), EC 1.1.1.17
   NAD + D-mannitol-1-phosphate <=> NADH + H+ + D-fructose-6-phosphate  (cytosol)
   Genes: 1597_._136_._peg_._2480 or 1597_._136_._peg_._2480

182. ITP:D-fructose-6-phosphate 1-phosphotransferase (rxn00557_c), EC 2.7.1.11
   ITP + D-fructose-6-phosphate <=> H+ + IDP + D-fructose-1,6-bisphosphate  (cytosol)
   Genes: 1597_._136_._peg_._886

183. UTP:D-fructose-6-phosphate 1-phosphotransferase (rxn00556_c), EC 2.7.1.11
   UTP + D-fructose-6-phosphate <=> UDP + H+ + D-fructose-1,6-bisphosphate  (cytosol)
   Genes: 1597_._136_._peg_._886

184. ADP:D-fructose-6-phosphate 1-phosphotransferase (rxn04043_c), EC 2.7.1.146
   ADP + D-fructose-6-phosphate <=> AMP + 2 H+ + D-fructose-1,6-bisphosphate  (cytosol)
   Genes: 1597_._136_._peg_._8

185. CTP:D-fructose-6-phosphate 1-phosphotransferase (rxn00554_c), EC 2.7.1.11
   CTP + D-fructose-6-phosphate <=> H+ + CDP + D-fructose-1,6-bisphosphate  (cytosol)
   Genes: 1597_._136_._peg_._886

186. D-mannose-6-phosphate aldose-ketose-isomerase (rxn00559_c), EC 5.3.1.8
   D-mannose-6-phosphate <=> D-fructose-6-phosphate  (cytosol)
   Genes: 1597_._136_._peg_._2799

187. D-glucose-6-phosphate aldose-ketose-isomerase (rxn00558_c), EC 5.3.1.9
   D-glucose-6-phosphate <=> D-fructose-6-phosphate  (cytosol)
   Genes: 1597_._136_._peg_._787

188. 12-methyl-tridecanoyl-ACP:malonyl-[acyl-carrier-protein] C-acyltransferase (decarboxylating) (rxn05429_c), EC 2.3.1.0
   Malonyl-acyl-carrierprotein- + 12-methyl-tridecanoyl-ACP => CO2 + ACP + 14-methyl-3-oxo-pentadecanoyl-ACP  (cytosol)
   Genes: 1597_._136_._peg_._1811 and 1597_._136_._peg_._1816

189. rxn06752 (rxn06752_c), EC 3.2.1.18
   H2O + GM2 <=> Neu5Ac + GA2  (cytosol)
   Genes: 1597_._136_._peg_._290

190. rxn06394 (rxn06394_c), EC 3.2.1.18
   Neu5Ac + LacCer <=> H2O + GM3  (cytosol)
   Genes: 1597_._136_._peg_._290

191. rxn03467 (rxn03467_c), EC 3.2.1.18
   H2O + GT1b <=> Neu5Ac + GD1b  (cytosol)
   Genes: 1597_._136_._peg_._290

192. rxn06760 (rxn06760_c), EC 3.2.1.18
   Neu5Ac + GM1 <=> H2O + GD1a  (cytosol)
   Genes: 1597_._136_._peg_._290

193. rxn03185 (rxn03185_c), EC 2.4.99.8
   CMP-N-acetylneuraminate + GD1a <=> CMP + H+ + GT1b  (cytosol)
   Genes: 1597_._136_._peg_._1341

194. rxn06759 (rxn06759_c), EC 2.4.99.8
   CMP-N-acetylneuraminate + GM1 <=> CMP + H+ + GD1b  (cytosol)
   Genes: 1597_._136_._peg_._1341

195. isohexadecanoyl-Diacylglycerol kinase (rxn10258_c), EC 2.7.1.107
   ATP + 1,2-Diisohexadecanoyl-sn-glycerol <=> ADP + 1,2-diisohexadecanoyl-sn-glycerol 3-phosphate  (cytosol)
   Genes: 1597_._136_._peg_._1218

196. isohexadecanoyl-phosphatidate cytidylyltransferase (rxn10225_c), EC 2.7.7.41
   CTP + 1,2-diisohexadecanoyl-sn-glycerol 3-phosphate <=> PPi + H+ + CDP-1,2-diisohexadecanoylglycerol  (cytosol)
   Genes: 1597_._136_._peg_._1284

197. palmitoyl-lipoteichoic acid synthesis (n=24), unlinked, D-alanine substituted (rxn10316_c)
   24 ATP + 24 D-Alanine + Palmitoyllipoteichoic acid (n=24), linked, unsubstituted => 24 PPi + 24 AMP + 48 H+ + Palmitoyllipoteichoic acid (n=24), linked, D-alanine substituted  (cytosol)
   Genes: 1597_._136_._peg_._384

198. isohexadecanoyl-lipoteichoic acid synthesis (n=24), unlinked, D-alanine substituted (rxn10324_c)
   24 ATP + 24 D-Alanine + Isohexadecanoyllipoteichoic acid (n=24), linked, unsubstituted => 24 PPi + 24 AMP + 48 H+ + Isohexadecanoyllipoteichoic acid (n=24), linked, D-alanine substituted  (cytosol)
   Genes: 1597_._136_._peg_._384

199. Maltodextrin glucosidase (dextrin) (rxn09989_c)
   5 H2O + Dextrin => 6 D-Glucose  (cytosol)
   Genes: 1597_._136_._peg_._2349 or 1597_._136_._peg_._591 or 1597_._136_._peg_._592

200. anteisopentadecanoyl-lipoteichoic acid synthesis (n=24), linked, glucose substituted (rxn10305_c), EC 2.4.1.52
   24 UDP-glucose + Anteisopentadecanoyllipoteichoic acid (n=24), linked, unsubstituted <=> 24 UDP + Anteisopentadecanoyllipoteichoic acid (n=24), linked, glucose substituted  (cytosol)
   Genes: 1597_._136_._peg_._497 or 1597_._136_._peg_._498

201. UDPglucosamine 4-epimerase (rxn02737_c), EC 5.1.3.16
   UDP-glucosamine <=> UDP-galactosamine  (cytosol)
   Genes: 1597_._136_._peg_._1701 or 1597_._136_._peg_._254

202. Arbutin 6-phosphate glucohydrolase (rxn08025_c), EC 3.2.1.86
   H2O + Arbutin-6P <=> D-glucose-6-phosphate + Quinol  (cytosol)
   Genes: 1597_._136_._peg_._1489 or 1597_._136_._peg_._757 or 1597_._136_._peg_._758

203. 6-phospho-beta-glucosidase (rxn09992_c)
   H2O + Salicin-6P => D-glucose-6-phosphate + Saligenin  (cytosol)
   Genes: 1597_._136_._peg_._1489 or 1597_._136_._peg_._757 or 1597_._136_._peg_._758

204. ATP:erythritol 4-phosphotransferase (rxn01754_c), EC 2.7.1.27
   ATP + Phycite <=> ADP + D-Erythritol 4-phosphate  (cytosol)
   Genes: 1597_._136_._peg_._2337 or 1597_._136_._peg_._251

205. 3-Oxooctodecanoyl-ACP:malonyl-[acyl-carrier-protein] C-acyltransferase (decarboxylating) (rxn05460_c), EC 2.3.1.0
   hexadecanoyl-acp + Malonyl-acyl-carrierprotein- => CO2 + ACP + 3-Oxooctodecanoyl-ACP  (cytosol)
   Genes: 1597_._136_._peg_._1811 and 1597_._136_._peg_._1816

206. rxn04132 (rxn04132_c)
   H2O + 5-Hydroxyisourate => CO2 + H+ + (R)-Allantoin  (cytosol)

207. L-Lactate dehydrogenase (menaquinone) (rxn08793_c), EC 1.1.2.3
   L-Lactate + Menaquinone 8 => Pyruvate + Menaquinol 8  (cytosol)
   Genes: 1597_._136_._peg_._214 or 1597_._136_._peg_._2226 or 1597_._136_._peg_._2287 or 1597_._136_._peg_._984

208. ATP:viomycin O-phosphotransferase (rxn02576_c), EC 2.7.1.103
   ATP + Viomycin <=> ADP + H+ + O-Phosphoviomycin  (cytosol)
   Genes: 1597_._136_._peg_._1218

209. anteisopentadecanoyl-Diacylglycerol kinase (rxn10257_c), EC 2.7.1.107
   ATP + 1,2-Dianteisopentadecanoyl-sn-glycerol <=> ADP + 1,2-dianteisopentadecanoyl-sn-glycerol 3-phosphate  (cytosol)
   Genes: 1597_._136_._peg_._1218

210. anteisopentadecanoyl-phosphatidate cytidylyltransferase (rxn10224_c), EC 2.7.7.41
   CTP + 1,2-dianteisopentadecanoyl-sn-glycerol 3-phosphate <=> PPi + H+ + CDP-1,2-dianteisopentadecanoylglycerol  (cytosol)
   Genes: 1597_._136_._peg_._1284

211. anteisopentadecanoyl-lipoteichoic acid synthesis (n=24), unlinked, D-alanine substituted (rxn10323_c)
   24 ATP + 24 D-Alanine + Anteisopentadecanoyllipoteichoic acid (n=24), linked, unsubstituted => 24 PPi + 24 AMP + 47 H+ + Anteisopentadecanoyllipoteichoic acid (n=24), linked, D-alanine substituted  (cytosol)
   Genes: 1597_._136_._peg_._384

212. ATP:protein-L-histidine N(pi)-phosphotransferase (rxn06197_c), EC 2.7.13.1
   ATP + Protein histidine <=> ADP + H+ + Protein N-pros-phosphohistidine  (cytosol)
   Genes: 1597_._136_._peg_._1882 or 1597_._136_._peg_._2678

213. L-Serine hydro-lyase (adding homocysteine) (rxn03380_c), EC 4.2.1.22
   L-Serine + Selenohomocysteine <=> H2O + Selenocystathionine  (cytosol)
   Genes: 1597_._136_._peg_._3108

214. isotetradecanoyl-lipoteichoic acid synthesis (n=24), linked, glucose substituted (rxn10303_c), EC 2.4.1.52
   24 UDP-glucose + Isotetradecanoyllipoteichoic acid (n=24), linked, unsubstituted <=> 24 UDP + Isotetradecanoyllipoteichoic acid (n=24), linked, glucose substituted  (cytosol)
   Genes: 1597_._136_._peg_._497 or 1597_._136_._peg_._498

215. rxn06750 (rxn06750_c), EC 2.4.99.8
   CMP-N-acetylneuraminate + GM2 <=> CMP + H+ + GD2  (cytosol)
   Genes: 1597_._136_._peg_._1341

216. PPTT (rxn03892_c), EC 2.5.1.-, 2.5.1.33
   Isopentenyldiphosphate + pendp => PPi + H+ + all-trans-Hexaprenyl diphosphate  (cytosol)
   Genes: (1597_._136_._peg_._1881 or 1597_._136_._peg_._2008) or 1597_._136_._peg_._2007

217. trans-hexaprenyltranstransferase (rxn03891_c), EC 2.5.1.-, 2.5.1.30
   Isopentenyldiphosphate + all-trans-Hexaprenyl diphosphate => PPi + H+ + all-trans-Heptaprenyl diphosphate  (cytosol)
   Genes: (1597_._136_._peg_._1881 or 1597_._136_._peg_._2008) and 1597_._136_._peg_._2007

218. rxn12008 (rxn12008_c), EC 2.5.1.-
   Isopentenyldiphosphate + all-trans-Heptaprenyl diphosphate => PPi + H+ + Farnesylfarnesylgeraniol  (cytosol)

219. [Protein]-L-serine epimerase (rxn06870_c), EC 5.1.1.16
   Protein serine <=> [Protein]-D-serine  (cytosol)
   Genes: 1597_._136_._peg_._386

220. CMP-N-acetylneuraminate:alpha-N-acetylneuraminyl-2,3-beta-D-galactoside alpha-2,8-N-acetylneuraminyltransferase (rxn06728_c), EC 2.4.99.8
   CMP-N-acetylneuraminate + alpha-N-Acetylneuraminyl-2,3-beta-D-galactosyl-R <=> CMP + H+ + alpha-N-Acetylneuraminyl-2,8-alpha-N-acetylneuraminyl-2,3-beta-D- galactosyl-R  (cytosol)
   Genes: 1597_._136_._peg_._1341

221. S-Methyl-3-phospho-1-thio-D-glycerate phosphohydrolase (rxn03002_c), EC 3.1.3.14
   H2O + S-Methyl-3-phospho-1-thio-D-glycerate <=> Phosphate + H+ + S-Methyl-1-thio-D-glycerate  (cytosol)
   Genes: 1597_._136_._peg_._341

222. isohexadecanoyl-lipoteichoic acid synthesis (n=24), linked, glucose substituted (rxn10306_c), EC 2.4.1.52
   24 UDP-glucose + Isohexadecanoyllipoteichoic acid (n=24), linked, unsubstituted <=> 24 UDP + Isohexadecanoyllipoteichoic acid (n=24), linked, glucose substituted  (cytosol)
   Genes: 1597_._136_._peg_._497 or 1597_._136_._peg_._498

223. Lysolecithin 2,3-acylmutase (rxn02391_c), EC 5.4.1.1
   3-Lysolecithin <=> 2-Lysolecithin  (cytosol)
   Genes: 1597_._136_._peg_._558 or 1597_._136_._peg_._647

224. Dihydrolipoamide:NAD+ oxidoreductase (rxn01241_c), EC 1.8.1.4
   NAD + Dihydrolipoamide <=> NADH + H+ + Lipoamide  (cytosol)
   Genes: 1597_._136_._peg_._1114 or 1597_._136_._peg_._983

225. 2-oxoglutarate:[dihydrolipoyllysine-residue succinyltransferase]-lipoyllysine 2-oxidoreductase (decarboxylating, acceptor-succinylating) (rxn01243_c), EC 1.2.4.2
   2-Oxoglutarate + H+ + Lipoamide <=> CO2 + S-Succinyldihydrolipoamide  (cytosol)
   Genes: 1597_._136_._peg_._72

226. diacylglycerol kinase (n-C12:0) (rxn08294_c), EC 2.7.1.107
   ATP + 1,2-Diacyl-sn-glycerol didodecanoyl <=> ADP + 1,2-didodecanoyl-sn-glycerol 3-phosphate  (cytosol)
   Genes: 1597_._136_._peg_._1218

227. CDP-diacylglycerol synthetase (n-C12:0) (rxn08306_c), EC 2.7.7.41
   CTP + 1,2-didodecanoyl-sn-glycerol 3-phosphate <=> PPi + H+ + CDP-1,2-didodecanoylglycerol  (cytosol)
   Genes: 1597_._136_._peg_._1284

228. 6-phospho-beta-D-glucosyl-(1->4)-D-glucose 6-phosphoglucohydrolase (rxn00608_c), EC 3.2.1.86
   H2O + cellobiose 6-phoshate => D-Glucose + D-glucose-6-phosphate  (cytosol)
   Genes: (1597_._136_._peg_._1489 or 1597_._136_._peg_._757 or 1597_._136_._peg_._758) or (1597_._136_._peg_._1489 or 1597_._136_._peg_._757 or 1597_._136_._peg_._758)

229. Undecaprenyl-diphospho-N-acetylmuramoyl-(N-acetylglucosamine)- (rxn03409_c), EC 6.3.1.2
   ATP + NH3 + Undecaprenyl-diphospho-N-acetylmuramoyl--N-acetylglucosamine-L-ala-D-glu-meso-2-6-diaminopimeloyl-D-ala-D-ala => ADP + Phosphate + H+ + Undecaprenyl-diphospho-N-acetylmuramoyl-(N-acetylglucosamine)-L-alanyl-D-glutaminyl-meso-2,6-diaminopimeloyl-D-alanyl-D-alanine  (cytosol)
   Genes: 1597_._136_._peg_._1356

230. adenylate kinase (Inorganic triphosphate) (rxn10052_c)
   AMP + Triphosphate <=> ADP + PPi  (cytosol)
   Genes: 1597_._136_._peg_._2172

231. rxn04133 (rxn04133_c)
   H2O + 5-Hydroxyisourate => CO2 + H+ + Allantoin  (cytosol)

232. 8-methyl-nonanoyl-ACP:malonyl-[acyl-carrier-protein] C-acyltransferase (decarboxylating) (rxn05421_c), EC 2.3.1.0
   Malonyl-acyl-carrierprotein- + 8-methyl-nonanoyl-ACP => CO2 + ACP + 10-methyl-3-oxo-undecanoyl-ACP  (cytosol)
   Genes: 1597_._136_._peg_._1811 and 1597_._136_._peg_._1816

233. hydrogen peroxide reductase (thioredoxin) (rxn09296_c), EC 1.11.1.-
   H2O2 + trdrd => 2 H2O + trdox  (cytosol)
   Genes: Thioredoxin or Thioredoxin

234. isotetradecanoyl-Diacylglycerol kinase (rxn10255_c), EC 2.7.1.107
   ATP + 1,2-Diisotetradecanoyl-sn-glycerol <=> ADP + 1,2-diisotetradecanoyl-sn-glycerol 3-phosphate  (cytosol)
   Genes: 1597_._136_._peg_._1218

235. isotetradecanoyl-phosphatidate cytidylyltransferase (rxn10222_c), EC 2.7.7.41
   CTP + 1,2-diisotetradecanoyl-sn-glycerol 3-phosphate <=> PPi + H+ + CDP-1,2-diisotetradecanoylglycerol  (cytosol)
   Genes: 1597_._136_._peg_._1284

236. S-Alkyl-L-cysteine S-oxide alkyl-sulfenate-lyase (rxn06517_c), EC 4.4.1.4
   S-Alkyl-L-cysteine S-oxide <=> Dehydroalanine + Alkyl sulfenate  (cytosol)
   Genes: 1597_._136_._peg_._500

237. diacylglycerol kinase (n-C14:0) (rxn08295_c), EC 2.7.1.107
   ATP + 1,2-Diacyl-sn-glycerol ditetradecanoyl <=> ADP + 1,2-ditetradecanoyl-sn-glycerol 3-phosphate  (cytosol)
   Genes: 1597_._136_._peg_._1218

238. CDP-diacylglycerol synthetase (n-C14:0) (rxn08307_c), EC 2.7.7.41
   CTP + 1,2-ditetradecanoyl-sn-glycerol 3-phosphate <=> PPi + H+ + CDP-1,2-ditetradecanoylglycerol  (cytosol)
   Genes: 1597_._136_._peg_._1284

239. 2-dehydropantoate formaldehyde-lyase (3-methyl-2-oxobutanoate-forming) (rxn00905_c), EC 2.1.2.11, 4.1.2.12
   2-Dehydropantoate <=> Formaldehyde + 3-Methyl-2-oxobutanoate  (cytosol)
   Genes: 1597_._136_._peg_._1457

240. formaldehyde:NAD+ oxidoreductase (mycothiol-formylating) (rxn03618_c), EC 1.2.1.-, 1.2.1.66
   NAD + Formaldehyde + Mycothiol <=> NADH + H+ + S-Formylmycothiol  (cytosol)
   Genes: 1597_._136_._peg_._2597

241. 10-methyl-undecanoyl-ACP:malonyl-[acyl-carrier-protein] C-acyltransferase (decarboxylating) (rxn05425_c), EC 2.3.1.0
   Malonyl-acyl-carrierprotein- + 10-methyl-undecanoyl-ACP => CO2 + ACP + 12-methyl-3-oxo-tridecanoyl-ACP  (cytosol)
   Genes: 1597_._136_._peg_._1811 and 1597_._136_._peg_._1816

242. diacylglycerol kinase (n-C16:1) (rxn08298_c), EC 2.7.1.107
   ATP + 1,2-Diacyl-sn-glycerol dihexadec-9-enoyl <=> ADP + 1,2-dihexadec-9-enoyl-sn-glycerol 3-phosphate  (cytosol)
   Genes: 1597_._136_._peg_._1218

243. CDP-diacylglycerol synthetase (n-C16:1) (rxn08310_c), EC 2.7.7.41
   CTP + 1,2-dihexadec-9-enoyl-sn-glycerol 3-phosphate <=> PPi + H+ + CDP-1,2-dihexadec-9-enoylglycerol  (cytosol)
   Genes: 1597_._136_._peg_._1284

244. CDP-glycerol:poly(glycerophosphate) glycerophosphotransferase (rxn10192_c), EC 2.7.8.12
   45 CDPglycerol + N-Acetyl-beta-D-mannosaminyl-1,4-N-acetyl-D- glucosaminyldiphosphoundecaprenol => 45 CMP + 45 H+ + Prenol-45n teichoic acid  (cytosol)

245. Poly(glycerol-phosphate) alpha-glucosyltransferase (rxn10193_c), EC 2.4.1.52
   45 UDP-glucose + Prenol-45n teichoic acid <=> 45 UDP + Prenol-45n teichoic acid-glucose substituted  (cytosol)
   Genes: 1597_._136_._peg_._497 or 1597_._136_._peg_._498

246. D-alanine-poly(phosphoribitol) ligase (rxn10191_c), EC 6.1.1.13
   45 ATP + 45 D-Alanine + Prenol-45n teichoic acid => 45 PPi + 45 AMP + 90 H+ + Prenol-45n teichoic acid-alanine substituted  (cytosol)
   Genes: (1597_._136_._peg_._380 or 1597_._136_._peg_._381) and 1597_._136_._peg_._382 and 1597_._136_._peg_._384

247. Lysophospholipase L2 (2-acylglycerophosphoethanolamine, n-C18:0) (rxn08843_c), EC 3.1.1.5
   H+ + Glycerophosphoethanolamine + ocdca => H2O + 2-Acyl-sn-glycero-3-phosphoethanolamine (n-C18:0)  (cytosol)

248. Phospholipase A1 (phosphatidylethanolamine, n-C18:0) (periplasm) (rxn09135_c), EC 3.1.1.32
   H+ + ocdca + 2-Acyl-sn-glycero-3-phosphoethanolamine (n-C18:0) => H2O + phosphatidylethanolamine dioctadecanoyl  (cytosol)

249. 2-octaprenylphenol hydroxylase (rxn12225_c)
   O2 + 2 2-Octaprenylphenol => 2 2-Octaprenyl-6-hydroxyphenol  (cytosol)

250. stearoyl-UDP-glucosyltransferase (monoglucosyl) (rxn10282_c)
   UDP-glucose + 1,2-Diacyl-sn-glycerol dioctadecanoyl => UDP + Monoglucosyl-1,2 distearoylglycerol  (cytosol)

251. stearoyl-UDP-glucosyltransferase (diglucosyl) (rxn10273_c)
   UDP-glucose + Monoglucosyl-1,2 distearoylglycerol => UDP + Diglucosyl-1,2 distearoylglycerol  (cytosol)

252. stearoyl-lipoteichoic acid synthesis (n=24), linked, unsubstituted (rxn10291_c), EC 2.7.8.12
   24 CDPglycerol + Diglucosyl-1,2 distearoylglycerol => 24 CMP + 24 H+ + Stearoyllipoteichoic acid (n=24), linked, unsubstituted  (cytosol)

253. stearoyl-lipoteichoic acid synthesis (n=24), linked, glucose substituted (rxn10300_c), EC 2.4.1.52
   24 UDP-glucose + Stearoyllipoteichoic acid (n=24), linked, unsubstituted <=> 24 UDP + Stearoyllipoteichoic acid (n=24), linked, glucose substituted  (cytosol)
   Genes: 1597_._136_._peg_._497 or 1597_._136_._peg_._498

254. stearoyl-lipoteichoic acid synthesis (n=24), unlinked, D-alanine substituted (rxn10318_c)
   24 ATP + 24 D-Alanine + Stearoyllipoteichoic acid (n=24), linked, unsubstituted => 24 PPi + 24 AMP + 48 H+ + Stearoyllipoteichoic acid (n=24), linked, D-alanine substituted  (cytosol)
   Genes: 1597_._136_._peg_._384

255. stearoyl-lipoteichoic acid synthesis (n=24), linked, N-acetylglucosamine substituted (rxn10309_c), EC 2.7.8.-
   24 UDP-N-acetylglucosamine + Stearoyllipoteichoic acid (n=24), linked, unsubstituted => 24 UDP + Stearoyllipoteichoic acid (n=24), linked, N-acetyl-D-glucosamine  (cytosol)

256. isoheptadecanoyl-UDP-glucosyltransferase (monoglucosyl) (rxn10283_c)
   UDP-glucose + 1,2-Diisoheptadecanoyl-sn-glycerol => UDP + Monoglucosyl-1,2 diisoheptadecanoylglycerol  (cytosol)

257. isoheptadecanoyl-UDP-glucosyltransferase (diglucosyl) (rxn10274_c)
   UDP-glucose + Monoglucosyl-1,2 diisoheptadecanoylglycerol => UDP + Diglucosyl-1,2 diisoheptadecanoylglycerol  (cytosol)

258. isoheptadecanoyl-lipoteichoic acid synthesis (n=24), linked, unsubstituted (rxn10292_c), EC 2.7.8.12
   24 CDPglycerol + Diglucosyl-1,2 diisoheptadecanoylglycerol => 24 CMP + 24 H+ + Isoheptadecanoyllipoteichoic acid (n=24), linked, unsubstituted  (cytosol)

259. isoheptadecanoyl-lipoteichoic acid synthesis (n=24), linked, glucose substituted (rxn10301_c), EC 2.4.1.52
   24 UDP-glucose + Isoheptadecanoyllipoteichoic acid (n=24), linked, unsubstituted <=> 24 UDP + Isoheptadecanoyllipoteichoic acid (n=24), linked, glucose substituted  (cytosol)
   Genes: 1597_._136_._peg_._497 or 1597_._136_._peg_._498

260. isoheptadecanoyl-lipoteichoic acid synthesis (n=24), unlinked, D-alanine substituted (rxn10319_c)
   24 ATP + 24 D-Alanine + Isoheptadecanoyllipoteichoic acid (n=24), linked, unsubstituted => 24 PPi + 24 AMP + 48 H+ + Isoheptadecanoyllipoteichoic acid (n=24), linked, D-alanine substituted  (cytosol)
   Genes: 1597_._136_._peg_._384

261. isoheptadecanoyl-lipoteichoic acid synthesis (n=24), linked, N-acetylglucosamine substituted (rxn10310_c), EC 2.7.8.-
   24 UDP-N-acetylglucosamine + Isoheptadecanoyllipoteichoic acid (n=24), linked, unsubstituted => 24 UDP + Isoheptadecanoyllipoteichoic acid (n=24), linked, N-acetyl-D-glucosamine  (cytosol)

262. Lysophospholipase L1 (2-acylglycerophosphoglycerol, n-C18:0) (periplasm) (rxn08815_c), EC 3.1.1.5
   H+ + ocdca + Glycerophosphoglycerol => H2O + 1-Acyl-sn-glycero-3-phosphoglycerol octadecanoyl  (cytosol)

263. Phospholipase A2 (phosphatidylglycerol, n-C18:0) (periplasm) (rxn09163_c), EC 3.1.1.4
   H+ + ocdca + 1-Acyl-sn-glycero-3-phosphoglycerol octadecanoyl => H2O + Phosphatidylglycerol dioctadecanoyl  (cytosol)

264. stearoyl-cardiolipin synthase (rxn10336_c)
   2 Phosphatidylglycerol dioctadecanoyl => Glycerol + Stearoylcardiolipin (B. subtilis)  (cytosol)

265. anteisoheptadecanoyl-UDP-glucosyltransferase (monoglucosyl) (rxn10284_c)
   UDP-glucose + 1,2-Dianteisoheptadecanoyl-sn-glycerol => UDP + Monoglucosyl-1,2 dianteisoheptadecanoylglycerol  (cytosol)

266. anteisoheptadecanoyl-UDP-glucosyltransferase (diglucosyl) (rxn10275_c)
   UDP-glucose + Monoglucosyl-1,2 dianteisoheptadecanoylglycerol => UDP + Diglucosyl-1,2 dianteisoheptadecanoylglycerol  (cytosol)

267. anteisoheptadecanoyl-lipoteichoic acid synthesis (n=24), linked, unsubstituted (rxn10293_c), EC 2.7.8.12
   24 CDPglycerol + Diglucosyl-1,2 dianteisoheptadecanoylglycerol => 24 CMP + 24 H+ + Anteisoheptadecanoyllipoteichoic acid (n=24), linked, unsubstituted  (cytosol)

268. anteisoheptadecanoyl-lipoteichoic acid synthesis (n=24), linked, glucose substituted (rxn10302_c), EC 2.4.1.52
   24 UDP-glucose + Anteisoheptadecanoyllipoteichoic acid (n=24), linked, unsubstituted <=> 24 UDP + Anteisoheptadecanoyllipoteichoic acid (n=24), linked, glucose substituted  (cytosol)
   Genes: 1597_._136_._peg_._497 or 1597_._136_._peg_._498

269. anteisoheptadecanoyl-lipoteichoic acid synthesis (n=24), unlinked, D-alanine substituted (rxn10320_c)
   24 ATP + 24 D-Alanine + Anteisoheptadecanoyllipoteichoic acid (n=24), linked, unsubstituted => 24 PPi + 24 AMP + 48 H+ + Anteisoheptadecanoyllipoteichoic acid (n=24), linked, D-alanine substituted  (cytosol)
   Genes: 1597_._136_._peg_._384

270. anteisoheptadecanoyl-lipoteichoic acid synthesis (n=24), linked, N-acetylglucosamine substituted (rxn10311_c), EC 2.7.8.-
   24 UDP-N-acetylglucosamine + Anteisoheptadecanoyllipoteichoic acid (n=24), linked, unsubstituted => 24 UDP + Anteisoheptadecanoyllipoteichoic acid (n=24), linked, N-acetyl-D-glucosamine  (cytosol)

271. Adenosine 3',5'-bisphosphate 3'-phosphohydrolase (rxn00137_c), EC 3.1.3.7
   H2O + Adenosine 3-5-bisphosphate => Phosphate + AMP  (cytosol)

272. 2-octaprenyl-6-methoxyphenol hydroxylase (rxn12224_c)
   O2 + 2-Octaprenyl-6-methoxyphenol => H2O + 2-Octaprenyl-6-methoxy-1,4-benzoquinone  (cytosol)

273. TECA4S (rxn10197_c)
   H2O + 30 UDP-glucose + 30 UDP-N-acetyl-D-galactosamine => 30 UDP + 30 H+ + 30 UMP + tcam  (cytosol)

274. L-Serine hydro-lyase (adding homocysteine) (rxn00953_c), EC 4.2.1.22
   L-Serine + Homocysteine <=> H2O + Cystathionine  (cytosol)
   Genes: 1597_._136_._peg_._3108 or 1597_._136_._peg_._3108

275. Cystathionine L-homocysteine-lyase (deaminating) (rxn00950_c), EC 4.4.1.8
   H2O + Cystathionine => NH3 + Pyruvate + Homocysteine  (cytosol)
   Genes: 1597_._136_._peg_._500

276. Methyltransferase (rxn11944_c), EC 2.1.1.-
   S-Adenosyl-L-methionine + Tetrahydropteroyltri-L-glutamate => S-Adenosyl-homocysteine + H+ + 5-Methyltetrahydropteroyltri-L-glutamate  (cytosol)
   Genes: 1597_._136_._peg_._202

277. S-adenosylmethione:2-demthylmenaquinone methyltransferase (menaquinone 7) (rxn13661_c)
   S-Adenosyl-homocysteine + H+ + Menaquinone 7 => S-Adenosyl-L-methionine + 2dmmq7  (cytosol)

278. 1,4-dihydroxy-2-naphthoate octaprenyltransferase (rxn05267_c)
   NADH + CO2 + PPi + H+ + 2dmmq7 => NAD + 1-4-Dihydroxy-2-naphthoate + all-trans-Heptaprenyl diphosphate  (cytosol)

279. biotin-carboxyl-carrier-protein:carbon-dioxide ligase (ADP-forming) (rxn06672_c), EC 6.3.4.14
   ATP + H2CO3 + Holo-[carboxylase] <=> ADP + Phosphate + H+ + Carboxybiotin-carboxyl-carrier protein  (cytosol)
   Genes: 1597_._136_._peg_._1808 and 1597_._136_._peg_._1810

280. Acetyl-CoA:carbon-dioxide ligase (ADP-forming) (rxn06673_c), EC 6.4.1.2
   Acetyl-CoA + Carboxybiotin-carboxyl-carrier protein => Malonyl-CoA + Holo-[carboxylase]  (cytosol)
   Genes: 1597_._136_._peg_._1806 and 1597_._136_._peg_._1807

281. glycogen synthase (ADPGlc) (rxn08615_c), EC 2.4.1.21
   ADPglucose + glycogen(n-1) <=> ADP + Glycogen  (cytosol)
   Genes: 1597_._136_._peg_._1720

282. 1,4-alpha-glucan-branching enzyme (rxn05740_c)
   Phosphate + Glycogen <=> Glucose-1-phosphate + glycogen(n-1)  (cytosol)
   Genes: 1597_._136_._peg_._1719